Path2Models BMID000000142503: alpha-Linolenic acid metabolism
Organism: Cronobacter sakazakii ES15
5 reactions and 2 genes.
The model assigns no subsystems; reactions are grouped by the KEGG pathway of their KEGG reaction, so a group may be only a fragment of its pathway. Arrows are two-way because the pipeline did not curate directions.

1. R07899, EC 2.3.1.16
   CoA + OPC4-3-ketoacyl-CoA <-> acetyl-CoA(4-) + jasmonoyl-CoA  (intracellular)
   Genes: ES15_1138

2. R07895, EC 2.3.1.16
   CoA + OPC6-3-ketoacyl-CoA <-> acetyl-CoA(4-) + OPC4-CoA  (intracellular)
   Genes: ES15_1138

3. R07891, EC 2.3.1.16
   CoA + OPC8-3-ketoacyl-CoA <-> acetyl-CoA(4-) + OPC6-CoA  (intracellular)
   Genes: ES15_1138

4. R07859, EC 3.1.1.4
   alpha-linolenate + 1-acylglycerophosphocholine <-> a 1,2-diacyl-sn-glycero-3-phosphocholine + H2O  (intracellular)
   Genes: ES15_3670

5. R07860, EC 3.1.1.32
   2-acylglycerophosphocholine + alpha-linolenate <-> a 1,2-diacyl-sn-glycero-3-phosphocholine + H2O  (intracellular)
   Genes: ES15_3670

Genes: ES15_1138, ES15_3670